Inorganic Ion Transport and Metabolism in Peptoniphilus timonensis JC401
Subsystem of EMBL GEMs Peptoniphilus timonensis JC401, a genome-scale metabolic model of Peptoniphilus timonensis JC401. It holds 22 reactions and 8 genes.
The model file names no subsystems; reactions are grouped by the subsystem or pathway that their identifiers have in BiGG, VMH, KEGG or MetaCyc, so a group may be only a fragment of its pathway.

1. Chloride transport out via proton antiport (2:1) (periplasm) (CLt3_2pp)
   H+ [cytosol] + 2 Chloride [periplasm] => 2 Chloride [cytosol] + H+ [periplasm]
   Genes: WP_019138907.1

2. Copper transport in via permease (no H+) (CU2tpp)
   Cu2+ [periplasm] => Cu2+ [cytosol]
   Genes: WP_019139377.1

3. Potassium transport in via proton symport (periplasm) (Kt2pp)
   H+ [periplasm] + Potassium [periplasm] => H+ [cytosol] + Potassium [cytosol]
   Genes: WP_019139123.1 or (WP_019139122.1 and WP_019139123.1)

4. Magnesium (Mg+2) ABC transporter (ubtake, periplasm) (MG2uabcpp), EC 3.6.3.2
   ATP [cytosol] + H2O [cytosol] + Magnesium [periplasm] => ADP [cytosol] + H+ [cytosol] + Magnesium [cytosol] + Phosphate [cytosol]
   Genes: WP_019138934.1

5. Ammonia reversible transport (periplasm) (NH4tpp)
   Ammonium [periplasm] <=> Ammonium [cytosol]
   Genes: none (spontaneous)

6. Nitrite transport in via proton symport, reversible (periplasm) (NO2t2rpp)
   H+ [periplasm] + Nitrite [periplasm] <=> H+ [cytosol] + Nitrite [cytosol]
   Genes: WP_019138855.1

7. O2 transport via diffusion (periplasm) (O2tpp)
   O2 [periplasm] <=> O2 [cytosol]
   Genes: none (spontaneous)

8. Phosphate transport via ABC system (uptake, periplasm) (PIuabcpp), EC 3.6.3.27
   ATP [cytosol] + H2O [cytosol] + Phosphate [periplasm] => ADP [cytosol] + H+ [cytosol] + 2 Phosphate [cytosol]

9. Cadmium (Cd+2) transport out via proton antiport (periplasm) (CD2t3pp)
   Cadmium [cytosol] + H+ [periplasm] => H+ [cytosol] + Cadmium [periplasm]
   Genes: WP_019139124.1

10. Cadmium (+2) transport in via permease (no H+) (CD2tpp)
   Cadmium [periplasm] => Cadmium [cytosol]
   Genes: WP_019139377.1

11. Cobalt (Co+2) transport out via proton antiport (periplasm) (COBALT2t3pp)
   Co2+ [cytosol] + H+ [periplasm] => H+ [cytosol] + Co2+ [periplasm]
   Genes: WP_019139124.1

12. Cobalt transport in via permease (no H+) (COBALT2tpp)
   Co2+ [periplasm] => Co2+ [cytosol]
   Genes: WP_019139377.1

13. Iron (Fe+2) transport out via proton antiport (periplasm) (FE2t3pp)
   Fe2+ [cytosol] + H+ [periplasm] => H+ [cytosol] + Fe2+ [periplasm]
   Genes: WP_019139124.1

14. Iron (+2) transport in via permease (no H+) (FE2tpp)
   Fe2+ [periplasm] => Fe2+ [cytosol]
   Genes: WP_019139377.1

15. Ferroxidase (FEROpp), EC 1.16.3.1
   4 Fe2+ + 4 H+ + O2 => 4 Fe3+ + 2 H2O  (periplasm)

16. Manganese (Mn+2) transport out via proton antiport (periplasm) (MN2t3pp)
   Mn2+ [cytosol] + H+ [periplasm] => H+ [cytosol] + Mn2+ [periplasm]
   Genes: WP_019139124.1

17. Manganese transport in via permease (no H+) (MN2tpp)
   Mn2+ [periplasm] => Mn2+ [cytosol]
   Genes: WP_019139377.1

18. Nickle (Ni+2) transport out via proton antiport (periplasm) (NI2t3pp)
   Nickel [cytosol] + H+ [periplasm] => H+ [cytosol] + Nickel [periplasm]
   Genes: WP_019139124.1

19. Nickel (+2) transport in via permease (no H+) (NI2tpp)
   Nickel [periplasm] => Nickel [cytosol]

20. Zinc (Zn+2) ABC transporter, efflux (periplasm) (ZN2abcpp), EC 3.6.3.5
   ATP [cytosol] + H2O [cytosol] + Zinc [cytosol] => ADP [cytosol] + H+ [cytosol] + Phosphate [cytosol] + Zinc [periplasm]
   Genes: WP_019138027.1

21. Zinc transport in via permease (no H+) (ZN2tpp)
   Zinc [periplasm] => Zinc [cytosol]
   Genes: WP_019139377.1

22. Zinc (Zn+2) transport out via proton antiport (periplasm) (ZN2t3pp)
   Zinc [cytosol] + H+ [periplasm] => H+ [cytosol] + Zinc [periplasm]
   Genes: WP_019139124.1

Genes: WP_019139124.1, WP_019139377.1, WP_019138907.1, WP_019139123.1, WP_019139122.1, WP_019138934.1, WP_019138855.1, WP_019138027.1